One subsystem of Path2Models BMID000000142450, a genome-scale metabolic model of Lactococcus garvieae (strain Lg2): 3 reactions and 3 genes.
The model assigns no subsystems; reactions are grouped by the KEGG pathway of their KEGG reaction, so a group may be only a fragment of its pathway. Arrows are two-way because the pipeline did not curate directions.

- CoA + acetoacetyl-CoA(4-) <-> 2 acetyl-CoA(4-) in the intracellular. Acetyl-CoA:acetyl-CoA C-acetyltransferase (EC 2.3.1.16, 2.3.1.9), encoded by LCGL_1242.
- H(+) + NADH(2-) + acetyl-CoA(4-) <-> CoA + acetaldehyde + NAD(+) in the intracellular. acetaldehyde:NAD+ oxidoreductase (CoA-acetylating) (EC 1.2.1.10), encoded by LCGL_1883.
- (3E)-2-oxohex-3-enedioate <-> (3E)-2-oxohex-3-enedioate in the intracellular. R03966 (EC 5.3.2.-, 5.3.2.6), encoded by LCGL_1591.

Subsystem: Benzoate degradation